Model Exported from COBRA Toolbox (saranicolesousa/Project): Cell Envelope Biosynthesis
Organism: Lactiplantibacillus plantarum WCFS1
50 reactions and 24 genes.
The model file names no subsystems; reactions are grouped by the subsystem or pathway that their identifiers have in BiGG, VMH, KEGG or MetaCyc, so a group may be only a fragment of its pathway.

reaction | equation | compartment | EC | gene rule | PMID
GF6PTA: glutamine fructose 6 phosphate transaminase | D Fructose 6 phosphate + L Glutamine -> D Glucosamine 6 phosphate + L Glutamate | cytosol | 2.6.1.16 | COBRAProtein183 [lp_0822] | -
PGAMT: phosphoglucosamine mutase | D Glucosamine 1 phosphate <-> D Glucosamine 6 phosphate | cytosol | 5.4.2.10 | COBRAProtein402 [lp_0820] | -
GLUR: glutamate racemase | D Glutamate <-> L Glutamate | cytosol | 5.1.1.3 | COBRAProtein236 [lp_2268] | -
G1PTT: glucose 1 phosphate thymidylyltransferase | dTTP + D Glucose 1 phosphate + H -> dTDPglucose + Diphosphate | cytosol | 2.7.7.24 | COBRAProtein383 [lp_1186] | -
TDPGDH: dTDPglucose 4 6 dehydratase | dTDPglucose -> dTDP 4 dehydro 6 deoxy D glucose + H2O | cytosol | 4.2.1.46 | COBRAProtein504 [lp_1189] | -
TDPDRE: dTDP 4 dehydrorhamnose 3 5 epimerase | dTDP 4 dehydro 6 deoxy D glucose <-> dTDP 4 dehydro 6 deoxy L mannose | cytosol | 5.1.3.13 | COBRAProtein479 [lp_1188] | -
TAPGL4: teichoic acid peptidoglycan ligase | undecaprenyl teichoic acid with ribitol -> teichoic acid containing ribitol P + Undecaprenyl phosphate | cytosol | - | - | -
ACGAMT: UDP N acetylglucosamineundecaprenylphosphate N acetylglucosamine 1 phosphate transferase | UDP N acetyl D glucosamine + Undecaprenyl phosphate -> UMP + Undecaprenyl diphospho N acetyl glucosamine | cytosol | - | COBRAProtein438 [lp_0730] | -
GALUi: UTP glucose 1 phosphate uridylyltransferase | D Glucose 1 phosphate + H + UTP <-> Diphosphate + UDPglucose | cytosol | 2.7.7.64, 2.7.7.9 | COBRAProtein471 [lp_0757] | -
UDPGALM: UDPgalactopyranose mutase | UDPgalactose -> UDP D galacto 1 4 furanose | cytosol | 5.4.99.9 | COBRAProtein557 [lp_1219] or COBRAProtein556 [lp_1176] | -
MI1PP: myo inositol 1 phosphatase | H2O + 1D myo Inositol 1 phosphate -> myo Inositol + Phosphate | cytosol | 3.1.3.25 | COBRAProtein586 [lp_2147] | -
G1PACT: glucosamine 1 phosphate N acetyltransferase | Acetyl CoA + D Glucosamine 1 phosphate -> N Acetyl D glucosamine 1 phosphate + CoA + H | cytosol | 2.3.1.157, 2.3.1.4 | COBRAProtein420 [lp_0467] | -
UAGDP: UDP N acetylglucosamine diphosphorylase | N Acetyl D glucosamine 1 phosphate + H + UTP -> Diphosphate + UDP N acetyl D glucosamine | cytosol | 2.7.7.23 | COBRAProtein420 [lp_0467] | -
UAG2E: UDP N acetylglucosamine 2 epimerase | UDP N acetyl D glucosamine <-> UDP N acetyl D mannosamine | cytosol | 5.1.3.14 | COBRAProtein548 [lp_1173] | -
UAGCVT: UDP N acetylglucosamine 1 carboxyvinyltransferase | Phosphoenolpyruvate + UDP N acetyl D glucosamine -> Phosphate + UDP N acetyl 3 O 1 carboxyvinyl D glucosamine | cytosol | 2.5.1.7 | COBRAProtein553 [lp_0510] or COBRAProtein554 [lp_2361] | -
UAPGR: UDP N acetylenolpyruvoylglucosamine reductase | H + Nicotinamide adenine dinucleotide phosphate reduced + UDP N acetyl 3 O 1 carboxyvinyl D glucosamine -> NADP+ + UDP N acetylmuramate | cytosol | 1.3.1.98 | COBRAProtein535 [lp_0814] | -
UAMAS: UDP N acetylmuramoyl L alanine synthetase | L Alanine + ATP + UDP N acetylmuramate -> ADP + H + Phosphate + UDP N acetylmuramoyl L alanine | cytosol | 6.3.2.8 | COBRAProtein360 [lp_1462] | -
UAMAGS: UDP N acetylmuramoyl L alanyl D glutamate synthetase | ATP + D Glutamate + UDP N acetylmuramoyl L alanine -> ADP + H + Phosphate + UDP N acetylmuramoyl L alanyl D glutamate | cytosol | 6.3.2.9 | COBRAProtein369 [lp_2197] | -
UAAGDS: UDP N acetylmuramoyl L alanyl D glutamyl meso 2 6 diaminopimelate synthetase | meso 2 6 Diaminoheptanedioate + ATP + UDP N acetylmuramoyl L alanyl D glutamate -> ADP + H + Phosphate + UDP N acetylmuramoyl L alanyl D gamma glutamyl meso 2 6 diaminopimelate | cytosol | 6.3.2.13 | COBRAProtein515 [lp_0977] | -
3OAR40: 3R 3 Hydroxybutanoyl acyl carrier proteinNADP oxidoreductase | Acetoacetyl acyl carrier protein + H + Nicotinamide adenine dinucleotide phosphate reduced -> 3R 3 Hydroxybutanoyl acyl carrier protein + NADP+ | cytosol | 1.1.1.100 | COBRAProtein22 [lp_1674] | -
3HAD40: 3R 3 Hydroxybutanoyl acyl carrier protein hydro lyase | 3R 3 Hydroxybutanoyl acyl carrier protein -> But 2 enoyl acyl carrier protein + H2O | cytosol | 4.2.1.58 | COBRAProtein158 [lp_1670] or COBRAProtein159 [lp_1677] | -
EAR40x: Butyryl acyl carrier proteinmalonyl CoA C acyltransferase | But 2 enoyl acyl carrier protein + H + Nicotinamide adenine dinucleotide reduced -> Butyryl acyl carrier protein + NAD+ | cytosol | 2.3.1.- | COBRAProtein35 [lp_1681] | -
3OAS60: Butyryl acyl carrier proteinmalonyl acyl carrier proteinC acyltransferase decarboxylating | Butyryl acyl carrier protein + H + Malonyl acyl carrier protein -> 3 Oxohexanoyl acyl carrier protein + Acyl carrier Protein + CO2 | cytosol | 2.3.1.86 | COBRAProtein361 [lp_1675] | -
3OAR60: 3R 3 Hydroxyhexanoyl acyl carrier proteinNADP oxidoreductase | 3 Oxohexanoyl acyl carrier protein + H + Nicotinamide adenine dinucleotide phosphate reduced -> R 3 Hydroxyhexanoyl acp + NADP+ | cytosol | 1.1.1.100, 2.3.1.-, 2.3.1.85, 2.3.1.86 | COBRAProtein22 [lp_1674] | -
3HAD60: 3R 3 Hydroxybutanoyl acyl carrier protein hydro lyase | R 3 Hydroxyhexanoyl acp -> trans Hex 2 enoyl acp + H2O | cytosol | 2.3.1.-, 2.3.1.85, 2.3.1.86, 4.2.1.58, 4.2.1.59 | COBRAProtein158 [lp_1670] or COBRAProtein159 [lp_1677] | -
EAR60x: Hexanoyl acyl carrier proteinmalonyl CoA C acyltransferase | trans Hex 2 enoyl acp + H + Nicotinamide adenine dinucleotide reduced -> Hexanoyl acyl carrier protein + NAD+ | cytosol | 2.3.1.- | COBRAProtein35 [lp_1681] | -
3OAS80: Hexanoyl acyl carrier proteinmalonyl acyl carrier protein C acyltransferase | H + Hexanoyl acyl carrier protein + Malonyl acyl carrier protein -> 3 Oxooctanoyl acyl carrier protein + Acyl carrier Protein + CO2 | cytosol | 2.3.1.86 | COBRAProtein361 [lp_1675] | -
3OAR80: 3R 3 Hydroxyoctanoyl acyl carrier proteinNADP oxidoreductase | 3 Oxooctanoyl acyl carrier protein + H + Nicotinamide adenine dinucleotide phosphate reduced -> R 3 Hydroxyoctanoyl acyl carrier protein + NADP+ | cytosol | 1.1.1.100, 2.3.1.-, 2.3.1.85, 2.3.1.86 | COBRAProtein22 [lp_1674] | -
3HAD80: 3R 3 Hydroxybutanoyl acyl carrier protein hydro lyase | R 3 Hydroxyoctanoyl acyl carrier protein -> trans Oct 2 enoyl acp + H2O | cytosol | 2.3.1.-, 2.3.1.85, 2.3.1.86, 4.2.1.58, 4.2.1.59, 4.2.1.61 | COBRAProtein158 [lp_1670] or COBRAProtein159 [lp_1677] | -
EAR80x: Octanoyl acyl carrier proteinmalonyl CoA C acyltransferase | trans Oct 2 enoyl acp + H + Nicotinamide adenine dinucleotide reduced -> NAD+ + Octanoyl acyl carrier protein | cytosol | 2.3.1.- | COBRAProtein35 [lp_1681] | -
3OAS100: Octanoyl acyl carrier proteinmalonyl acyl carrier protein C acyltransferase decarboxylating | H + Malonyl acyl carrier protein + Octanoyl acyl carrier protein -> 3 Oxodecanoyl acyl carrier protein + Acyl carrier Protein + CO2 | cytosol | 2.3.1.86 | COBRAProtein361 [lp_1675] | -
3OAR100: 3R 3 Hydroxydecanoyl acyl carrier proteinNADP oxidoreductase | 3 Oxodecanoyl acyl carrier protein + H + Nicotinamide adenine dinucleotide phosphate reduced -> 3R 3 Hydroxydecanoyl acyl carrier protein + NADP+ | cytosol | 1.1.1.100, 2.3.1.-, 2.3.1.85, 2.3.1.86 | COBRAProtein22 [lp_1674] | -
3HAD100: 3R 3 Hydroxybutanoyl acyl carrier protein hydro lyase | 3R 3 Hydroxydecanoyl acyl carrier protein -> trans Dec 2 enoyl acyl carrier protein + H2O | cytosol | 2.3.1.-, 2.3.1.85, 2.3.1.86, 4.2.1.58, 4.2.1.59, 4.2.1.60, 4.2.1.61 | COBRAProtein158 [lp_1670] or COBRAProtein159 [lp_1677] | -
EAR100x: Decanoyl acyl carrier proteinmalonyl CoA C acyltransferase | trans Dec 2 enoyl acyl carrier protein + H + Nicotinamide adenine dinucleotide reduced -> Decanoyl acyl carrier protein + NAD+ | cytosol | 2.3.1.- | COBRAProtein35 [lp_1681] | -
3OAS120: Decanoyl acyl carrier proteinmalonyl acyl carrier protein C acyltransferase | Decanoyl acyl carrier protein + H + Malonyl acyl carrier protein -> 3 Oxododecanoyl acyl carrier protein + Acyl carrier Protein + CO2 | cytosol | 2.3.1.86 | COBRAProtein361 [lp_1675] | -
3OAR120: 3R 3 Hydroxydodecanoyl acyl carrier proteinNADP oxidoreductase | 3 Oxododecanoyl acyl carrier protein + H + Nicotinamide adenine dinucleotide phosphate reduced -> R 3 Hydroxydodecanoyl acyl carrier protein + NADP+ | cytosol | 1.1.1.100, 2.3.1.-, 2.3.1.85, 2.3.1.86 | COBRAProtein22 [lp_1674] | -
3HAD120: 3R 3 Hydroxybutanoyl acyl carrier protein hydro lyase | R 3 Hydroxydodecanoyl acyl carrier protein -> trans Dodec 2 enoyl acyl carrier protein + H2O | cytosol | 2.3.1.-, 2.3.1.85, 2.3.1.86, 4.2.1.58, 4.2.1.59, 4.2.1.60, 4.2.1.61 | COBRAProtein158 [lp_1670] or COBRAProtein159 [lp_1677] | -
EAR120x: Dodecanoyl acyl carrier protein malonyl CoA C acyltransferase | trans Dodec 2 enoyl acyl carrier protein + H + Nicotinamide adenine dinucleotide reduced -> Dodecanoyl acyl carrier protein + NAD+ | cytosol | 2.3.1.- | COBRAProtein35 [lp_1681] | -
3OAS140: Dodecanoyl acyl carrier proteinmalonyl acyl carrier protein C acyltransferase | Dodecanoyl acyl carrier protein + H + Malonyl acyl carrier protein -> 3 Oxotetradecanoyl acyl carrier protein + Acyl carrier Protein + CO2 | cytosol | 2.3.1.86 | COBRAProtein361 [lp_1675] | -
3OAR140: 3R 3 Hydroxytetradecanoyl acyl carrier proteinNADP oxidoreductase | 3 Oxotetradecanoyl acyl carrier protein + H + Nicotinamide adenine dinucleotide phosphate reduced -> 3R 3 Hydroxytetradecanoyl acyl carrier protein + NADP+ | cytosol | 1.1.1.100, 2.3.1.-, 2.3.1.85, 2.3.1.86 | COBRAProtein22 [lp_1674] | -
3HAD140: 3R 3 Hydroxypalmitoyl acyl carrier protein hydro lyase | 3R 3 Hydroxytetradecanoyl acyl carrier protein -> trans Tetradec 2 enoyl acyl carrier protein + H2O | cytosol | 2.3.1.-, 2.3.1.85, 2.3.1.86, 4.2.1.59, 4.2.1.61 | COBRAProtein158 [lp_1670] or COBRAProtein159 [lp_1677] | -
EAR140x: Tetradecanoyl acyl carrier proteinmalonyl CoA C acyltransferase | trans Tetradec 2 enoyl acyl carrier protein + H + Nicotinamide adenine dinucleotide reduced -> NAD+ + Tetradecanoyl acyl carrier protein | cytosol | 2.3.1.- | COBRAProtein35 [lp_1681] | -
3OAS160: Tetradecanoyl acyl carrier proteinmalonyl acyl carrier protein C acyltransferase | H + Malonyl acyl carrier protein + Tetradecanoyl acyl carrier protein -> 3 Oxohexadecanoyl acp + Acyl carrier Protein + CO2 | cytosol | 2.3.1.86 | COBRAProtein361 [lp_1675] | -
3OAR160: 3R 3 Hydroxypalmitoyl acyl carrier proteinNADP oxidoreductase | 3 Oxohexadecanoyl acp + H + Nicotinamide adenine dinucleotide phosphate reduced -> 3R 3 Hydroxypalmitoyl acyl carrier protein + NADP+ | cytosol | 1.1.1.100, 2.3.1.-, 2.3.1.85, 2.3.1.86 | COBRAProtein22 [lp_1674] | -
3HAD160: 3R 3 Hydroxypalmitoyl acyl carrier protein hydro lyase | 3R 3 Hydroxypalmitoyl acyl carrier protein -> trans Hexadec 2 enoyl acyl carrier protein + H2O | cytosol | 2.3.1.-, 2.3.1.85, 2.3.1.86, 4.2.1.59, 4.2.1.61 | COBRAProtein158 [lp_1670] or COBRAProtein159 [lp_1677] | -
EAR160x: Hexadecanoyl acyl carrier proteinmalonyl CoA C acyltransferase | trans Hexadec 2 enoyl acyl carrier protein + H + Nicotinamide adenine dinucleotide reduced -> Hexadecanoyl acyl carrier protein + NAD+ | cytosol | 1.3.1.9 | COBRAProtein35 [lp_1681] | -
3OAS180: Hexadecanoyl acyl carrier proteinmalonyl acyl carrier protein C acyltransferase | H + Hexadecanoyl acyl carrier protein + Malonyl acyl carrier protein -> 3 Oxooctadecanoyl acp + Acyl carrier Protein + CO2 | cytosol | 2.3.1.41 | COBRAProtein361 [lp_1675] | -
3OAR180: 3R 3 Hydroxyoctadecanoyl acyl carrier proteinNADP oxidoreductase | 3 Oxooctadecanoyl acp + H + Nicotinamide adenine dinucleotide phosphate reduced -> 3R 3 Hydroxyoctadecanoyl acyl carrier protein + NADP+ | cytosol | 1.1.1.100 | COBRAProtein22 [lp_1674] | -
3HAD180: 3R 3 Hydroxyoctadecanoyl acyl carrier protein hydro lyase | 3R 3 Hydroxyoctadecanoyl acyl carrier protein -> trans Octadec 2 enoyl acyl carrier protein + H2O | cytosol | 2.3.1.-, 4.2.1.-, 4.2.1.61 | COBRAProtein158 [lp_1670] or COBRAProtein159 [lp_1677] | -
EAR180x: Octadecanoyl acyl carrier proteinmalonyl CoA C acyltransferase | trans Octadec 2 enoyl acyl carrier protein + H + Nicotinamide adenine dinucleotide reduced -> NAD+ + Octadecanoyl acyl carrier protein | cytosol | 1.3.1.9 | COBRAProtein35 [lp_1681] | -

Genes: COBRAProtein22, COBRAProtein35, COBRAProtein438, COBRAProtein158, COBRAProtein159, COBRAProtein183, COBRAProtein236, COBRAProtein420, COBRAProtein360, COBRAProtein361, COBRAProtein369, COBRAProtein383, COBRAProtein402, COBRAProtein471, COBRAProtein479, COBRAProtein504, COBRAProtein515, COBRAProtein535, COBRAProtein548, COBRAProtein553, COBRAProtein554, COBRAProtein557, COBRAProtein556, COBRAProtein586